Reactions with no subsystem in an organism or community that the file does not name (part 1 of 3)
Subsystem of Bordetella_SEED_model (YongNie-PKU/GSMM-models), a genome-scale metabolic model of an organism or community that the file does not name. It holds 412 reactions and 397 genes.

1. N-Acyl-L-aspartate amidohydrolase (rxn00390_c0), EC 3.5.1.15
   H2O + N-Acyl-L-aspartate <-> L-Aspartate + Carboxylic acid  (cytosol_0)
   Genes: ASC64821.1

2. aminopeptidase (rxn12637_c0), EC 3.4.13.18
   H2O + gly-asp-L <-> Glycine + L-Aspartate  (cytosol_0)
   Genes: (ASC68087.1 or ASC67344.1) or ASC63282.1 or ASC64594.1 or ASC63002.1 or ASC63261.1 or ASC63261.1

3. Gly-Phe aminopeptidase (rxn12846_c0), EC 3.4.11.2
   H2O + Gly-Phe <-> Glycine + L-Phenylalanine  (cytosol_0)
   Genes: (ASC67344.1 or ASC68087.1) or ASC63282.1 or ASC64594.1 or ASC63002.1 or ASC63261.1 or ASC63261.1

4. aminopeptidase (rxn12641_c0), EC 3.4.13.18
   H2O + L-alanylglycine <-> Glycine + L-Alanine  (cytosol_0)
   Genes: (ASC68087.1 or ASC67344.1) or ASC63282.1 or ASC64594.1 or ASC63002.1 or ASC63261.1 or ASC63261.1

5. Gly-Try aminopeptidase (rxn12847_c0), EC 3.4.11.2
   H2O + Gly-Tyr <-> Glycine + L-Tyrosine  (cytosol_0)
   Genes: (ASC68087.1 or ASC67344.1) or ASC63282.1 or ASC64594.1 or ASC63002.1 or ASC63261.1 or ASC63261.1

6. aminopeptidase (rxn12646_c0), EC 3.4.13.18
   H2O + Gly-Gln <-> Glycine + L-Glutamine  (cytosol_0)
   Genes: (ASC67344.1 or ASC68087.1) or ASC63282.1 or ASC64594.1 or ASC63002.1 or ASC63261.1 or ASC63261.1

7. Gly-Cys aminopeptidase (rxn12844_c0), EC 3.4.11.2
   H2O + Gly-Cys <-> Glycine + L-Cysteine  (cytosol_0)
   Genes: (ASC68087.1 or ASC67344.1) or ASC63282.1 or ASC64594.1 or ASC63002.1 or ASC63261.1 or ASC63261.1

8. methionyl aminopeptidase (rxn12634_c0)
   H2O + gly-glu-L <-> L-Glutamate + Glycine  (cytosol_0)
   Genes: (ASC67344.1 or ASC68087.1) or ASC63282.1 or ASC64594.1 or ASC63002.1 or ASC63261.1 or ASC63261.1

9. 10-Formyltetrahydrofolate:L-glutamate ligase (ADP-forming) (rxn01210_c0), EC 6.3.2.12, 6.3.2.17
   ATP + L-Glutamate + 10-Formyltetrahydrofolate -> ADP + Phosphate + H+ + 10-Formyl-THF-L-glutamate  (cytosol_0)
   Genes: ASC68097.1 and ASC68097.1

10. methionyl aminopeptidase (rxn12640_c0)
   H2O + ala-L-glu-L <-> L-Glutamate + L-Alanine  (cytosol_0)
   Genes: (ASC68087.1 or ASC67344.1) or ASC63282.1 or ASC64594.1 or ASC63002.1 or ASC63261.1 or ASC63261.1

11. 4-Hydroxy-L-glutamate:2-oxoglutarate aminotransferase (rxn02339_c0), EC 2.6.1.23
   2-Oxoglutarate + 4-Hydroxy-L-glutamate <-> L-Glutamate + 4-Hydroxy-2-oxoglutarate  (cytosol_0)
   Genes: ASC66342.1 or ASC64706.1 or ASC65493.1 or ASC68002.1 or ASC67725.1 or ASC68442.1 or ASC69034.1 or ASC63575.1 or ASC64144.1 or ASC65651.1 or ASC65087.1 or ASC66219.1

12. gamma glutamyltranspeptidase family protein (rxn02792_c0), EC 2.3.2.2
   L-Glutamate + H+ + L-3-Cyanoalanine -> H2O + CO2 + gamma-Glutamyl-3-aminopropiononitrile  (cytosol_0)
   Genes: ASC66063.1 or ASC63390.1 or ASC63975.1 or ASC68967.1 or ASC63837.1 or ASC65470.1 or ASC68197.1 or ASC66210.1 or ASC66471.1

13. ATP:L-glutamate 1-phosphotransferase (rxn00181_c0), EC 2.7.2.13
   ATP + L-Glutamate + H+ <-> ADP + L-Glutamyl 1-phosphate  (cytosol_0)
   Genes: ASC66035.1

14. GramNegativeBiomass auto biomass (bio1)
   0.010648 Stearoylcardiolipin (B. subtilis) + 0.00309647 Co2+ + 0.010648 Dianteisoheptadecanoylphosphatidylethanolamine + Protein biosynthesis + 0.0761465 L-Cysteine + 0.00309647 Tetrahydrofolate + 0.00309647 Putrescine + 0.00309647 NADP + 0.00309647 Calomide + 0.184355 L-Proline + 0.00309647 Mn2+ + 0.00309647 Zn2+ + 0.00309647 S-Adenosyl-L-methionine + 0.0841036 CTP + 0.375389 L-Leucine + 0.010648 Diisoheptadecanoylphosphatidylglycerol + 0.0160207 dATP + 0.200831 L-Aspartate + 0.179456 L-Serine + 0.00309647 TPP + 0.0160207 dCTP + 0.00309647 Sulfate + 0.0792636 L-Histidine + 0.00309647 Mg + 0.010648 Diisoheptadecanoylphosphatidylethanolamine + 0.127801 L-Methionine + 0.135407 GTP + 0.00309647 5-Methyltetrahydrofolate + 0.010648 Dianteisoheptadecanoylphosphatidylglycerol + DNA replication + 0.120677 L-Tyrosine + 0.010648 Phosphatidylglycerol dioctadecanoyl + 0.0250106 Peptidoglycan polymer (n subunits) + 0.010648 Anteisoheptadecanoylcardiolipin (B. subtilis) + 0.0250106 Bactoprenyl diphosphate + 0.154519 L-Phenylalanine + 0.00309647 Pyridoxal phosphate + 0.00309647 Cl- + 0.010648 phosphatidylethanolamine dioctadecanoyl + 0.352233 L-Valine + 0.211073 L-Threonine + 0.00309647 FAD + 0.00309647 Cu2+ + 0.0472019 L-Tryptophan + 35.5403 H2O + 0.00309647 GSH + 0.0160207 dGTP + 0.0908319 UTP + 0.241799 L-Isoleucine + 0.00309647 Siroheme + 0.00309647 Spermidine + 0.00309647 K+ + 0.00309647 Fe2+ + 0.00309647 Menaquinone 8 + 0.219088 L-Glutamine + 0.246697 L-Arginine + 0.00309647 Ca2+ + 0.50987 Glycine + 0.00309647 CoA + 0.219088 L-Glutamate + RNA transcription + 0.0250106 core oligosaccharide lipid A + 0.00309647 Heme + 0.200831 L-Asparagine + 0.00309647 Ubiquinone-8 + 0.427934 L-Alanine + 40.1102 ATP + 0.00309647 ACP + 0.00309647 NAD + 0.010648 Isoheptadecanoylcardiolipin (B. subtilis) + 0.00309647 2-Demethylmenaquinone 8 + 0.0160207 TTP + 0.00309647 fe3 + 0.00309647 10-Formyltetrahydrofolate + 0.00309647 Riboflavin + 0.285438 L-Lysine -> 0.00309647 Cobinamide + 0.00309647 Dimethylbenzimidazole + 0.484601 PPi + Biomass + 0.0250106 Peptidoglycan polymer (n-1 subunits) + 0.00309647 apo-ACP + 40 H+ + 40 ADP + 39.9969 Phosphate  (cytosol_0)

15. Peptidoglycan subunit synthesis (rxn10199_c0)
   Undecaprenyl-diphospho-N-acetylmuramoyl--N-acetylglucosamine-L-ala-D-glu-meso-2-6-diaminopimeloyl-D-ala-D-ala + Peptidoglycan polymer (n-1 subunits) <-> Bactoprenyl diphosphate + Peptidoglycan polymer (n subunits)  (cytosol_0)
   Genes: ASC68484.1 or ASC64803.1

16. methionyl aminopeptidase (rxn12644_c0)
   H2O + ala-L-Thr-L <-> L-Alanine + L-Threonine  (cytosol_0)
   Genes: (ASC68087.1 or ASC67344.1) or ASC63282.1 or ASC64594.1 or ASC63002.1 or ASC63261.1 or ASC63261.1

17. 2,2-Dialkylglycine carboxylyase(amino-transferring) (rxn06509_c0), EC 4.1.1.64
   Pyruvate + 2 H+ + 2,2-Dialkylglycine <-> CO2 + L-Alanine + Dialkyl ketone  (cytosol_0)
   Genes: ASC65090.1

18. aminopeptidase (rxn12639_c0), EC 3.4.13.18
   H2O + Ala-Gln <-> L-Alanine + L-Glutamine  (cytosol_0)
   Genes: (ASC67344.1 or ASC68087.1) or ASC63282.1 or ASC64594.1 or ASC63002.1 or ASC63261.1 or ASC63261.1

19. aminopeptidase (rxn12633_c0), EC 3.4.13.18
   H2O + ala-L-asp-L <-> L-Alanine + L-Aspartate  (cytosol_0)
   Genes: (ASC67344.1 or ASC68087.1) or ASC63282.1 or ASC64594.1 or ASC63002.1 or ASC63261.1 or ASC63261.1

20. aminopeptidase (rxn12642_c0), EC 3.4.13.18
   H2O + Ala-His <-> L-Alanine + L-Histidine  (cytosol_0)
   Genes: (ASC68087.1 or ASC67344.1) or ASC63282.1 or ASC64594.1 or ASC63002.1 or ASC63261.1 or ASC63261.1

21. methionyl aminopeptidase (rxn12636_c0)
   H2O + H+ + met-L-ala-L <-> L-Alanine + L-Methionine  (cytosol_0)
   Genes: (ASC67344.1 or ASC68087.1) or ASC63282.1 or ASC64594.1 or ASC63002.1 or ASC63261.1 or ASC63261.1

22. aminopeptidase (rxn12635_c0), EC 3.4.13.18
   H2O + Gly-Met <-> Glycine + L-Methionine  (cytosol_0)
   Genes: (ASC68087.1 or ASC67344.1) or ASC63282.1 or ASC64594.1 or ASC63002.1 or ASC63261.1 or ASC63261.1

23. Gly-Leu aminopeptidase (rxn12845_c0), EC 3.4.11.2
   H2O + Gly-Leu <-> Glycine + L-Leucine  (cytosol_0)
   Genes: (ASC68087.1 or ASC67344.1) or ASC63282.1 or ASC64594.1 or ASC63002.1 or ASC63261.1 or ASC63261.1

24. Glycodeoxycholate amidohydrolase (rxn03094_c0), EC 3.5.1.24
   H2O + Glycodeoxycholate <-> Glycine + Deoxycholate  (cytosol_0)
   Genes: ASC63309.1 or ASC68272.1 or ASC68716.1

25. methionyl aminopeptidase (rxn12645_c0)
   H2O + gly-asn-L <-> Glycine + L-Asparagine  (cytosol_0)
   Genes: (ASC68087.1 or ASC67344.1) or ASC63282.1 or ASC64594.1 or ASC63002.1 or ASC63261.1 or ASC63261.1

26. Taurodeoxycholate amidohydrolase (rxn03095_c0), EC 3.5.1.24
   H2O + Taurodeoxycholate <-> Taurine + Deoxycholate  (cytosol_0)
   Genes: ASC68716.1 or ASC68272.1 or ASC63309.1

27. N(alpha)-Benzyloxycarbonyl-L-leucine urethanehydrolase (rxn01854_c0), EC 3.5.1.64
   H2O + H+ + N(alpha)-Benzyloxycarbonyl-L-leucine <-> CO2 + L-Leucine + Phenylcarbinol  (cytosol_0)
   Genes: ASC66333.1 or ASC68281.1

28. L-Histidinol:NAD+ oxidoreductase (rxn00859_c0), EC 1.1.1.23
   H2O + 2 NAD + L-Histidinol <-> 2 NADH + 3 H+ + L-Histidine  (cytosol_0)
   Genes: ASC64483.1

29. thiazole phosphate synthesis (rxn09310_c0)
   ATP + L-Tyrosine + L-Cysteine + 1-deoxy-D-xylulose5-phosphate -> H2O + CO2 + PPi + AMP + L-Alanine + 2 H+ + 4-Methyl-5--2-phosphoethyl-thiazole + 4-Hydroxy-benzylalcohol  (cytosol_0)
   Genes: unknown genes and (ASC65732.1 or ASC66859.1 or ASC65088.1 or ASC67935.1 or ASC68365.1) and ASC65355.1 and unknown gene

30. Steryl-ester acylhydrolase (rxn06099_c0), EC 3.1.1.13
   H2O + Steryl ester <-> Carboxylic acid + H+ + Sterol  (cytosol_0)
   Genes: ASC66523.1 or ASC63915.1 or ASC67178.1

31. O-Acylcarnitine acylhydrolase (rxn06062_c0), EC 3.1.1.28
   H2O + O-Acylcarnitine <-> Carboxylic acid + H+ + Carnitine  (cytosol_0)
   Genes: ASC65884.1

32. Acyl-CoA hydrolase (rxn05824_c0), EC 3.1.2.18, 3.1.2.19, 3.1.2.20
   H2O + Acyl-CoA <-> CoA + Carboxylic acid + 2 H+  (cytosol_0)
   Genes: ASC64370.1 or ASC63932.1

33. rxn07056 (rxn07056_c0), EC 3.5.1.1, 3.5.1.12, 3.5.1.19
   H2O + Amide <-> NH3 + Carboxylic acid  (cytosol_0)
   Genes: ASC65909.1

34. FACOAL160(ISO) (rxn05250_c0), EC 6.2.1.3
   ATP + CoA + fa6 -> PPi + AMP + fa6coa  (cytosol_0)
   Genes: ASC68328.1 or ASC67084.1 or ASC65175.1 or ASC66321.1 or ASC66722.1 or ASC66678.1 or ASC66093.1 or ASC65834.1 or ASC67334.1 or ASC68341.1 or ASC68288.1 or ASC64963.1 or ASC63450.1 or ASC63860.1 or ASC65844.1 or ASC63801.1 or ASC66619.1 or ASC66327.1 or ASC66611.1 or ASC63928.1 or ASC67061.1

35. 14-methyl-pentadecanoyl-ACP:[acyl-carrier-protein] transferase (rxn05456_c0), EC 2.3.1.0
   CoA + 2 H+ + 14-methyl-pentadecanoyl-ACP <-> fa6coa + ACP  (cytosol_0)
   Genes: ASC63303.1

36. Acyl carrier protein acetyltransferase (rxn05457_c0)
   CoA + Myristoyl-ACP <-> Myristoyl-CoA + ACP  (cytosol_0)
   Genes: ASC63303.1

37. stearyl-ACP:[acyl-carrier-protein] transferase (rxn05459_c0), EC 2.3.1.3
   CoA + H+ + Octodecanoyl-ACP <-> strcoa + ACP  (cytosol_0)
   Genes: ASC63303.1

38. 13-methyl-tetra-decanoyl-ACP:[acyl-carrier-protein] transferase (rxn05453_c0), EC 2.3.1.0
   CoA + 2 H+ + 13-methyl-tetra-decanoyl-ACP <-> fa3coa + ACP  (cytosol_0)
   Genes: ASC63303.1

39. 2-methylbutanoyl-CoA:[acyl-carrier-protein] transferase (rxn05358_c0), EC 2.3.1.0
   2-Methylbutyryl-CoA + ACP <-> CoA + H+ + 2-methylbutyryl-ACP  (cytosol_0)
   Genes: ASC63303.1

40. 4-methyl-3-oxo-hexanoyl-ACP:malonyl-[acyl-carrier-protein] C-acyltransferase (decarboxylating) (rxn05359_c0), EC 2.3.1.0
   Malonyl-acyl-carrierprotein- + 2-methylbutyryl-ACP -> CO2 + ACP + 4-methyl-3-oxo-hexanoyl-ACP  (cytosol_0)
   Genes: ASC63301.1 and (ASC64847.1 or ASC63304.1)

41. 2-methylpropionyl-CoA:[acyl-carrier-protein] transferase (rxn05408_c0), EC 2.3.1.0
   Isobutyryl-CoA + ACP <-> CoA + H+ + isobutyryl-ACP  (cytosol_0)
   Genes: ASC63303.1

42. 2-methylpropionyl-ACP:malonyl-[acyl-carrier-protein] C-acyltransferase (decarboxylating) (rxn05409_c0), EC 2.3.1.0
   Malonyl-acyl-carrierprotein- + isobutyryl-ACP -> CO2 + ACP + 4-methyl-3-oxo-pentanoyl-ACP  (cytosol_0)
   Genes: (ASC63304.1 or ASC64847.1) and ASC63301.1

43. 14-methyl-hexa-decanoyl-ACP:[acyl-carrier-protein] transferase (rxn05452_c0), EC 2.3.1.0
   CoA + 2 H+ + 14-methyl-hexa-decanoyl-ACP <-> fa12coa + ACP  (cytosol_0)
   Genes: ASC63303.1

44. anteisoheptadecanoyl-glycerol-3-phosphate O-acyltransferase (rxn10206_c0), EC 2.3.1.15
   fa12coa + Glycerol-3-phosphate -> 1-anteisoheptadecanoyl-sn-glycerol 3-phosphate + CoA  (cytosol_0)
   Genes: unknown gene

45. anteisoheptadecanoyl-1-acylglycerol-3-phosphate O-acyltransferase (rxn10215_c0), EC 2.3.1.51
   fa12coa + 1-anteisoheptadecanoyl-sn-glycerol 3-phosphate -> 1,2-dianteisoheptadecanoyl-sn-glycerol 3-phosphate + CoA + H+  (cytosol_0)
   Genes: unknown gene

46. anteisoheptadecanoyl-Diacylglycerol kinase (rxn10254_c0), EC 2.7.1.107
   ATP + 1,2-Dianteisoheptadecanoyl-sn-glycerol <-> ADP + 1,2-dianteisoheptadecanoyl-sn-glycerol 3-phosphate  (cytosol_0)
   Genes: ASC65638.1

47. anteisoheptadecanoyl-phosphatidate cytidylyltransferase (rxn10221_c0), EC 2.7.7.41
   CTP + 1,2-dianteisoheptadecanoyl-sn-glycerol 3-phosphate <-> PPi + H+ + CDP-1,2-dianteisoheptadecanoylglycerol  (cytosol_0)
   Genes: ASC68081.1

48. anteisoheptadecanoyl-CDPdiacylglycerol-serine O-phosphatidyltransferase (rxn10227_c0), EC 2.7.8.8
   L-Serine + CDP-1,2-dianteisoheptadecanoylglycerol -> CMP + 2 H+ + Dianteisoheptadecanoylphosphatidylserine  (cytosol_0)
   Genes: ASC63649.1

49. anteisoheptadecanoyl-phosphatidylserine decarboxylase (rxn10233_c0), EC 4.1.1.65
   2 H+ + Dianteisoheptadecanoylphosphatidylserine <-> CO2 + Dianteisoheptadecanoylphosphatidylethanolamine  (cytosol_0)
   Genes: ASC65480.1 or ASC67671.1

50. anteisoheptadecanoyl-CDPdiacylglycerol:sn-glycerol-3-phosphate 3-phosphatidyltransferase (rxn10260_c0), EC 2.7.8.5
   Glycerol-3-phosphate + CDP-1,2-dianteisoheptadecanoylglycerol <-> CMP + Dianteisoheptadecanoylphosphatidylglycerophosphate  (cytosol_0)
   Genes: ASC66747.1

51. anteisoheptadecanoyl-Phosphatidylglycerophosphate phosphohydrolase (rxn10266_c0), EC 3.1.3.27
   H2O + Dianteisoheptadecanoylphosphatidylglycerophosphate -> Phosphate + H+ + Dianteisoheptadecanoylphosphatidylglycerol  (cytosol_0)
   Genes: ASC65634.1

52. anteisoheptadecanoyl-cardiolipin synthase (rxn10338_c0)
   2 Dianteisoheptadecanoylphosphatidylglycerol -> Anteisoheptadecanoylcardiolipin (B. subtilis) + Glycerol  (cytosol_0)
   Genes: unknown gene

53. 12-methyl-tetra-decanoyl-ACP:[acyl-carrier-protein] transferase (rxn05451_c0), EC 2.3.1.0
   CoA + 2 H+ + 12-methyl-tetra-decanoyl-ACP <-> fa4coa + ACP  (cytosol_0)
   Genes: ASC63303.1

54. 12-methyl-tridecanoyl-ACP:[acyl-carrier-protein] transferase (rxn05455_c0), EC 2.3.1.0
   CoA + 2 H+ + 12-methyl-tridecanoyl-ACP <-> fa1coa + ACP  (cytosol_0)
   Genes: ASC63303.1

55. 15-methyl-hexa-decanoyl-ACP:[acyl-carrier-protein] transferase (rxn05454_c0), EC 2.3.1.0
   CoA + 2 H+ + 15-methyl-hexa-decanoyl-ACP <-> fa11coa + ACP  (cytosol_0)
   Genes: ASC63303.1

56. isoheptadecanoyl-glycerol-3-phosphate O-acyltransferase (rxn10205_c0), EC 2.3.1.15
   Glycerol-3-phosphate + fa11coa -> 1-isoheptadecanoyl-sn-glycerol 3-phosphate + CoA  (cytosol_0)
   Genes: unknown gene

57. isoheptadecanoyl-1-acylglycerol-3-phosphate O-acyltransferase (rxn10214_c0), EC 2.3.1.51
   fa11coa + 1-isoheptadecanoyl-sn-glycerol 3-phosphate -> CoA + H+ + 1,2-diisoheptadecanoyl-sn-glycerol 3-phosphate  (cytosol_0)
   Genes: unknown gene

58. isoheptadecanoyl-Diacylglycerol kinase (rxn10253_c0), EC 2.7.1.107
   ATP + 1,2-Diisoheptadecanoyl-sn-glycerol <-> ADP + 1,2-diisoheptadecanoyl-sn-glycerol 3-phosphate  (cytosol_0)
   Genes: ASC65638.1

59. isoheptadecanoyl-phosphatidate cytidylyltransferase (rxn10220_c0), EC 2.7.7.41
   CTP + 1,2-diisoheptadecanoyl-sn-glycerol 3-phosphate <-> PPi + H+ + CDP-1,2-diisoheptadecanoylglycerol  (cytosol_0)
   Genes: ASC68081.1

60. isoheptadecanoyl-CDPdiacylglycerol-serine O-phosphatidyltransferase (rxn10226_c0), EC 2.7.8.8
   L-Serine + CDP-1,2-diisoheptadecanoylglycerol -> CMP + 2 H+ + Diisoheptadecanoylphosphatidylserine  (cytosol_0)
   Genes: ASC63649.1

61. isoheptadecanoyl-phosphatidylserine decarboxylase (rxn10232_c0), EC 4.1.1.65
   2 H+ + Diisoheptadecanoylphosphatidylserine <-> CO2 + Diisoheptadecanoylphosphatidylethanolamine  (cytosol_0)
   Genes: ASC67671.1 or ASC65480.1

62. isoheptadecanoyl-CDPdiacylglycerol:sn-glycerol-3-phosphate 3-phosphatidyltransferase (rxn10259_c0), EC 2.7.8.5
   Glycerol-3-phosphate + CDP-1,2-diisoheptadecanoylglycerol <-> CMP + Diisoheptadecanoylphosphatidylglycerophosphate  (cytosol_0)
   Genes: ASC66747.1

63. isoheptadecanoyl-Phosphatidylglycerophosphate phosphohydrolase (rxn10265_c0), EC 3.1.3.27
   H2O + Diisoheptadecanoylphosphatidylglycerophosphate -> Phosphate + H+ + Diisoheptadecanoylphosphatidylglycerol  (cytosol_0)
   Genes: ASC65634.1

64. isoheptadecanoyl-cardiolipin synthase (rxn10337_c0)
   2 Diisoheptadecanoylphosphatidylglycerol -> Isoheptadecanoylcardiolipin (B. subtilis) + Glycerol  (cytosol_0)
   Genes: unknown gene

65. 3-methylbutanoyl-CoA:[acyl-carrier-protein] transferase (rxn05383_c0), EC 2.3.1.0
   Isovaleryl-CoA + ACP <-> CoA + H+ + isovaleryl-ACP  (cytosol_0)
   Genes: ASC63303.1

66. 3-methylbutanoyl-ACP:malonyl-[acyl-carrier-protein] C-acyltransferase (decarboxylating) (rxn05384_c0), EC 2.3.1.0
   Malonyl-acyl-carrierprotein- + isovaleryl-ACP -> CO2 + ACP + 5-methyl-3-oxo-hexanoyl-ACP  (cytosol_0)
   Genes: ASC63301.1 and (ASC64847.1 or ASC63304.1)

67. fatty-acyl-ACP synthase (n-C14:0ACP), mitochondrial (rxn09436_c0)
   CO2 + ACP + Myristoyl-ACP + 2 NADP + H2O -> 2 NADPH + Malonyl-acyl-carrierprotein- + 2 H+ + Dodecanoyl-ACP  (cytosol_0)
   Genes: unknown gene

68. 7-methyl-octanoyl-ACP:malonyl-[acyl-carrier-protein] C-acyltransferase (decarboxylating) (rxn05392_c0), EC 2.3.1.0
   Malonyl-acyl-carrierprotein- + 7-methyl-octanoyl-ACP -> CO2 + ACP + 9-methyl-3-oxo-decanoyl-ACP  (cytosol_0)
   Genes: (ASC63304.1 or ASC64847.1) and ASC63301.1

69. 9-methyl-3-oxo-decanoyl-ACP:NADP+ oxidoreductase (rxn05393_c0), EC 1.1.1.0
   NADPH + H+ + 9-methyl-3-oxo-decanoyl-ACP <-> NADP + 9-methyl-3-hydroxy-decanoyl-ACP  (cytosol_0)
   Genes: ASC67184.1 or ASC65663.1

70. 9-methyl-3-hydroxy-decanoyl-ACP hydro-lyase (rxn05394_c0), EC 4.2.1.0
   9-methyl-3-hydroxy-decanoyl-ACP -> 9-methyl-trans-dec-2-enoyl-ACP + H2O  (cytosol_0)
   Genes: unknown gene

71. 9-methyl-trans-dec-2-enoyl-ACP:NAD+ oxidoreductase (A-specific) (rxn05441_c0), EC 1.3.1.0
   NADH + H+ + 9-methyl-trans-dec-2-enoyl-ACP -> NAD + 9-methyl-decanoyl-ACP  (cytosol_0)
   Genes: ASC64027.1 or ASC66037.1

72. 9-methyl-decanoyl-ACP:malonyl-[acyl-carrier-protein] C-acyltransferase (decarboxylating) (rxn05396_c0), EC 2.3.1.0
   Malonyl-acyl-carrierprotein- + 9-methyl-decanoyl-ACP -> CO2 + ACP + 11-methyl-3-oxo-dodecanoyl-ACP  (cytosol_0)
   Genes: ASC63301.1 and (ASC64847.1 or ASC63304.1)

73. 11-methyl-3-oxo-dodecanoyl-ACP:NADP+ oxidoreductase (rxn05397_c0), EC 1.1.1.0
   NADPH + H+ + 11-methyl-3-oxo-dodecanoyl-ACP <-> NADP + 11-methyl-3-hydroxy-dodecanoyl-ACP  (cytosol_0)
   Genes: ASC65663.1 or ASC67184.1

74. 11-methyl-3-hydroxy-dodecanoyl-ACP hydro-lyase (rxn05398_c0), EC 4.2.1.0
   11-methyl-3-hydroxy-dodecanoyl-ACP -> 11-methyl-trans-dodec-2-enoyl-ACP + H2O  (cytosol_0)
   Genes: unknown gene

75. 11-methyl-trans-dodec-2-enoyl-ACP:NAD+ oxidoreductase (A-specific) (rxn05442_c0), EC 1.3.1.0
   NADH + H+ + 11-methyl-trans-dodec-2-enoyl-ACP -> NAD + 11-methyl-dodecanoyl-ACP  (cytosol_0)
   Genes: ASC66037.1 or ASC64027.1

76. 11-methyl-dodecanoyl-ACP:malonyl-[acyl-carrier-protein] C-acyltransferase (decarboxylating) (rxn05400_c0), EC 2.3.1.0
   Malonyl-acyl-carrierprotein- + 11-methyl-dodecanoyl-ACP -> CO2 + ACP + 13-methyl-3-oxo-tetra-decanoyl-ACP  (cytosol_0)
   Genes: ASC63301.1 and (ASC64847.1 or ASC63304.1)

77. 13-methyl-3-oxo-tetra-decanoyl-ACP:NADP+ oxidoreductase (rxn05401_c0), EC 1.1.1.0
   NADPH + H+ + 13-methyl-3-oxo-tetra-decanoyl-ACP <-> NADP + 13-methyl-3-hydroxy-tetra-decanoyl-ACP  (cytosol_0)
   Genes: ASC67184.1 or ASC65663.1

78. 13-methyl-3-hydroxy-tetra-decanoyl-ACP hydro-lyase (rxn05402_c0), EC 4.2.1.0
   13-methyl-3-hydroxy-tetra-decanoyl-ACP -> H2O + 13-methyl-trans-tetra-dec-2-enoyl-ACP  (cytosol_0)
   Genes: unknown gene

79. 13-methyl-trans-tetra-dec-2-enoyl-ACP:NAD+ oxidoreductase (A-specific) (rxn05443_c0), EC 1.3.1.0
   NADH + H+ + 13-methyl-trans-tetra-dec-2-enoyl-ACP -> NAD + 13-methyl-tetra-decanoyl-ACP  (cytosol_0)
   Genes: ASC66037.1 or ASC64027.1

80. 13-methyl-tetra-decanoyl-ACP:malonyl-[acyl-carrier-protein] C-acyltransferase (decarboxylating) (rxn05404_c0), EC 2.3.1.0
   Malonyl-acyl-carrierprotein- + 13-methyl-tetra-decanoyl-ACP -> CO2 + ACP + 15-methyl-3-oxo-hexa-decanoyl-ACP  (cytosol_0)
   Genes: (ASC63304.1 or ASC64847.1) and ASC63301.1

81. 15-methyl-3-oxo-hexa-decanoyl-ACP:NADP+ oxidoreductase (rxn05405_c0), EC 1.1.1.0
   NADPH + H+ + 15-methyl-3-oxo-hexa-decanoyl-ACP <-> NADP + 15-methyl-3-hydroxy-hexa-decanoyl-ACP  (cytosol_0)
   Genes: ASC67184.1 or ASC65663.1

82. 15-methyl-3-hydroxy-hexa-decanoyl-ACP hydro-lyase (rxn05406_c0), EC 4.2.1.0
   15-methyl-3-hydroxy-hexa-decanoyl-ACP -> 15-methyl-trans-hexa-dec-2-enoyl-ACP + H2O  (cytosol_0)
   Genes: unknown gene

83. 15-methyl-trans-hexa-dec-2-enoyl-ACP:NAD+ oxidoreductase (A-specific) (rxn05444_c0), EC 1.3.1.0
   NADH + H+ + 15-methyl-trans-hexa-dec-2-enoyl-ACP -> NAD + 15-methyl-hexa-decanoyl-ACP  (cytosol_0)
   Genes: ASC66037.1 or ASC64027.1

84. 6-methyl-octanoyl-ACP:malonyl-[acyl-carrier-protein] C-acyltransferase (decarboxylating) (rxn05367_c0), EC 2.3.1.0
   Malonyl-acyl-carrierprotein- + 6-methyl-octanoyl-ACP -> CO2 + ACP + 8-methyl-3-oxo-decanoyl-ACP  (cytosol_0)
   Genes: ASC63301.1 and (ASC63304.1 or ASC64847.1)

85. 8-methyl-3-oxo-decanoyl-ACP:NADP+ oxidoreductase (rxn05368_c0), EC 1.1.1.0
   NADPH + H+ + 8-methyl-3-oxo-decanoyl-ACP <-> NADP + 8-methyl-3-hydroxy-decanoyl-ACP  (cytosol_0)
   Genes: ASC65663.1 or ASC67184.1

86. 8-methyl-3-hydroxy-decanoyl-ACP hydro-lyase (rxn05369_c0), EC 4.2.1.0
   8-methyl-3-hydroxy-decanoyl-ACP -> 8-methyl-trans-dec-2-enoyl-ACP + H2O  (cytosol_0)
   Genes: unknown gene

87. 8-methyl-trans-dec-2-enoyl-ACP:NAD+ oxidoreductase (A-specific) (rxn05435_c0), EC 1.3.1.0
   NADH + H+ + 8-methyl-trans-dec-2-enoyl-ACP -> NAD + 8-methyl-decanoyl-ACP  (cytosol_0)
   Genes: ASC66037.1 or ASC64027.1

88. 8-methyl-decanoyl-ACP:malonyl-[acyl-carrier-protein] C-acyltransferase (decarboxylating) (rxn05371_c0), EC 2.3.1.0
   Malonyl-acyl-carrierprotein- + 8-methyl-decanoyl-ACP -> CO2 + ACP + 10-methyl-3-oxo-dodecanoyl-ACP  (cytosol_0)
   Genes: (ASC63304.1 or ASC64847.1) and ASC63301.1

89. 10-methyl-3-oxo-dodecanoyl-ACP:NADP+ oxidoreductase (rxn05372_c0), EC 1.1.1.0
   NADPH + H+ + 10-methyl-3-oxo-dodecanoyl-ACP <-> NADP + 10-methyl-3-hydroxy-dodecanoyl-ACP  (cytosol_0)
   Genes: ASC67184.1 or ASC65663.1

90. 10-methyl-3-hydroxy-dodecanoyl-ACP hydro-lyase (rxn05373_c0), EC 4.2.1.0
   10-methyl-3-hydroxy-dodecanoyl-ACP -> 10-methyl-trans-dodec-2-enoyl-ACP + H2O  (cytosol_0)
   Genes: unknown gene

91. 10-methyl-trans-dodec-2-enoyl-ACP:NAD+ oxidoreductase (A-specific) (rxn05436_c0), EC 1.3.1.0
   NADH + H+ + 10-methyl-trans-dodec-2-enoyl-ACP -> NAD + 10-methyl-dodecanoyl-ACP  (cytosol_0)
   Genes: ASC64027.1 or ASC66037.1

92. 10-methyl-dodecanoyl-ACP:malonyl-[acyl-carrier-protein] C-acyltransferase (decarboxylating) (rxn05375_c0), EC 2.3.1.0
   Malonyl-acyl-carrierprotein- + 10-methyl-dodecanoyl-ACP -> CO2 + ACP + 12-methyl-3-oxo-tetra-decanoyl-ACP  (cytosol_0)
   Genes: (ASC63304.1 or ASC64847.1) and ASC63301.1

93. 12-methyl-3-oxo-tetra-decanoyl-ACP:NADP+ oxidoreductase (rxn05376_c0), EC 1.1.1.0
   NADPH + H+ + 12-methyl-3-oxo-tetra-decanoyl-ACP <-> NADP + 12-methyl-3-hydroxy-tetra-decanoyl-ACP  (cytosol_0)
   Genes: ASC65663.1 or ASC67184.1

94. 12-methyl-3-hydroxy-tetra-decanoyl-ACP hydro-lyase (rxn05377_c0), EC 4.2.1.0
   12-methyl-3-hydroxy-tetra-decanoyl-ACP -> 12-methyl-trans-tetra-dec-2-enoyl-ACP + H2O  (cytosol_0)
   Genes: unknown gene

95. 12-methyl-trans-tetra-dec-2-enoyl-ACP:NAD+ oxidoreductase (A-specific) (rxn05437_c0), EC 1.3.1.0
   NADH + H+ + 12-methyl-trans-tetra-dec-2-enoyl-ACP -> NAD + 12-methyl-tetra-decanoyl-ACP  (cytosol_0)
   Genes: ASC66037.1 or ASC64027.1

96. 12-methyl-tetra-decanoyl-ACP:malonyl-[acyl-carrier-protein] C-acyltransferase (decarboxylating) (rxn05379_c0), EC 2.3.1.0
   Malonyl-acyl-carrierprotein- + 12-methyl-tetra-decanoyl-ACP -> CO2 + ACP + 14-methyl-3-oxo-hexa-decanoyl-ACP  (cytosol_0)
   Genes: (ASC64847.1 or ASC63304.1) and ASC63301.1

97. 14-methyl-3-oxo-hexa-decanoyl-ACP:NADP+ oxidoreductase (rxn05380_c0), EC 1.1.1.0
   NADPH + H+ + 14-methyl-3-oxo-hexa-decanoyl-ACP <-> NADP + 14-methyl-3-hydroxy-hexa-decanoyl-ACP  (cytosol_0)
   Genes: ASC65663.1 or ASC67184.1

98. 14-methyl-3-hydroxy-hexa-decanoyl-ACP hydro-lyase (rxn05381_c0), EC 4.2.1.0
   14-methyl-3-hydroxy-hexa-decanoyl-ACP -> H2O + 14-methyl-trans-hexa-dec-2-enoyl-ACP  (cytosol_0)
   Genes: unknown gene

99. 14-methyl-trans-hexa-dec-2-enoyl-ACP:NAD+ oxidoreductase (A-specific) (rxn05438_c0), EC 1.3.1.0
   NADH + H+ + 14-methyl-trans-hexa-dec-2-enoyl-ACP -> NAD + 14-methyl-hexa-decanoyl-ACP  (cytosol_0)
   Genes: ASC66037.1 or ASC64027.1

100. 4-methyl-pentanoyl-ACP:malonyl-[acyl-carrier-protein] C-acyltransferase (decarboxylating) (rxn05413_c0), EC 2.3.1.0
   Malonyl-acyl-carrierprotein- + 4-methyl-pentanoyl-ACP -> CO2 + ACP + 6-methyl-3-oxo-heptanoyl-ACP  (cytosol_0)
   Genes: ASC63301.1 and (ASC64847.1 or ASC63304.1)

101. 6-methyl-3-oxo-heptanoyl-ACP:NADP+ oxidoreductase (rxn05414_c0), EC 1.1.1.0
   NADPH + H+ + 6-methyl-3-oxo-heptanoyl-ACP <-> NADP + 6-methyl-3-hydroxy-heptanoyl-ACP  (cytosol_0)
   Genes: ASC67184.1 or ASC65663.1

102. 6-methyl-heptanoyl-ACP:malonyl-[acyl-carrier-protein] C-acyltransferase (decarboxylating) (rxn05417_c0), EC 2.3.1.0
   Malonyl-acyl-carrierprotein- + 6-methyl-heptanoyl-ACP -> CO2 + ACP + 8-methyl-3-oxo-nonanoyl-ACP  (cytosol_0)
   Genes: ASC63301.1 and (ASC64847.1 or ASC63304.1)

103. 8-methyl-3-oxo-nonanoyl-ACP:NADP+ oxidoreductase (rxn05418_c0), EC 1.1.1.0
   NADPH + H+ + 8-methyl-3-oxo-nonanoyl-ACP <-> NADP + 8-methyl-3-hydroxy-nonanoyl-ACP  (cytosol_0)
   Genes: ASC65663.1 or ASC67184.1

104. 12-methyl-tridecanoyl-ACP:malonyl-[acyl-carrier-protein] C-acyltransferase (decarboxylating) (rxn05429_c0), EC 2.3.1.0
   Malonyl-acyl-carrierprotein- + 12-methyl-tridecanoyl-ACP -> CO2 + ACP + 14-methyl-3-oxo-pentadecanoyl-ACP  (cytosol_0)
   Genes: ASC63301.1 and (ASC63304.1 or ASC64847.1)

105. 14-methyl-3-oxo-pentadecanoyl-ACP:NADP+ oxidoreductase (rxn05430_c0), EC 1.1.1.0
   NADPH + H+ + 14-methyl-3-oxo-pentadecanoyl-ACP <-> NADP + 14-methyl-3-hydroxy-pentadecanoyl-ACP  (cytosol_0)
   Genes: ASC67184.1 or ASC65663.1

106. 5-methyl-hexanoyl-ACP:malonyl-[acyl-carrier-protein] C-acyltransferase (decarboxylating) (rxn05388_c0), EC 2.3.1.0
   Malonyl-acyl-carrierprotein- + 5-methyl-hexanoyl-ACP -> CO2 + ACP + 7-methyl-3-oxo-octanoyl-ACP  (cytosol_0)
   Genes: ASC63301.1 and (ASC64847.1 or ASC63304.1)

107. 7-methyl-3-oxo-octanoyl-ACP:NADP+ oxidoreductase (rxn05389_c0), EC 1.1.1.0
   NADPH + H+ + 7-methyl-3-oxo-octanoyl-ACP <-> NADP + 7-methyl-3-hydroxy-octanoyl-ACP  (cytosol_0)
   Genes: ASC65663.1 or ASC67184.1

108. 7-methyl-3-hydroxy-octanoyl-ACP hydro-lyase (rxn05390_c0), EC 4.2.1.0
   7-methyl-3-hydroxy-octanoyl-ACP -> H2O + 7-methyl-trans-oct-2-enoyl-ACP  (cytosol_0)
   Genes: unknown gene

109. 7-methyl-trans-oct-2-enoyl-ACP:NAD+ oxidoreductase (A-specific) (rxn05440_c0), EC 1.3.1.0
   NADH + H+ + 7-methyl-trans-oct-2-enoyl-ACP -> NAD + 7-methyl-octanoyl-ACP  (cytosol_0)
   Genes: ASC66037.1 or ASC64027.1

110. 4-methyl-hexanoyl-ACP:malonyl-[acyl-carrier-protein] C-acyltransferase (decarboxylating) (rxn05363_c0), EC 2.3.1.0
   Malonyl-acyl-carrierprotein- + 4-methyl-hexanoyl-ACP -> CO2 + ACP + 6-methyl-3-oxo-octanoyl-ACP  (cytosol_0)
   Genes: (ASC64847.1 or ASC63304.1) and ASC63301.1

111. 6-methyl-3-oxo-octanoyl-ACP:NADP+ oxidoreductase (rxn05364_c0), EC 1.1.1.0
   NADPH + H+ + 6-methyl-3-oxo-octanoyl-ACP <-> NADP + 6-methyl-3-hydroxy-octanoyl-ACP  (cytosol_0)
   Genes: ASC65663.1 or ASC67184.1

112. 6-methyl-3-hydroxy-octanoyl-ACP hydro-lyase (rxn05365_c0), EC 4.2.1.0
   6-methyl-3-hydroxy-octanoyl-ACP -> H2O + 6-methyl-trans-oct-2-enoyl-ACP  (cytosol_0)
   Genes: unknown gene

113. 6-methyl-trans-oct-2-enoyl-ACP:NAD+ oxidoreductase (A-specific) (rxn05434_c0), EC 1.3.1.0
   NADH + H+ + 6-methyl-trans-oct-2-enoyl-ACP -> NAD + 6-methyl-octanoyl-ACP  (cytosol_0)
   Genes: ASC66037.1 or ASC64027.1

114. 3-Oxooctodecanoyl-ACP:malonyl-[acyl-carrier-protein] C-acyltransferase (decarboxylating) (rxn05460_c0), EC 2.3.1.0
   hexadecanoyl-acp + Malonyl-acyl-carrierprotein- -> CO2 + ACP + 3-Oxooctodecanoyl-ACP  (cytosol_0)
   Genes: ASC63301.1 and (ASC63304.1 or ASC64847.1)

115. 3-Hydroxyoctodecanoyl-ACP:NADP+ oxidoreductase (rxn05461_c0), EC 1.1.1.0
   NADPH + H+ + 3-Oxooctodecanoyl-ACP <-> NADP + 3-Hydroxyoctodecanoyl-ACP  (cytosol_0)
   Genes: ASC65663.1 or ASC67184.1

116. 8-methyl-nonanoyl-ACP:malonyl-[acyl-carrier-protein] C-acyltransferase (decarboxylating) (rxn05421_c0), EC 2.3.1.0
   Malonyl-acyl-carrierprotein- + 8-methyl-nonanoyl-ACP -> CO2 + ACP + 10-methyl-3-oxo-undecanoyl-ACP  (cytosol_0)
   Genes: (ASC63304.1 or ASC64847.1) and ASC63301.1

117. 10-methyl-3-oxo-undecanoyl-ACP:NADP+ oxidoreductase (rxn05422_c0), EC 1.1.1.0
   NADPH + H+ + 10-methyl-3-oxo-undecanoyl-ACP <-> NADP + 10-methyl-3-hydroxy-undecanoyl-ACP  (cytosol_0)
   Genes: ASC65663.1 or ASC67184.1

118. 10-methyl-undecanoyl-ACP:malonyl-[acyl-carrier-protein] C-acyltransferase (decarboxylating) (rxn05425_c0), EC 2.3.1.0
   Malonyl-acyl-carrierprotein- + 10-methyl-undecanoyl-ACP -> CO2 + ACP + 12-methyl-3-oxo-tridecanoyl-ACP  (cytosol_0)
   Genes: (ASC63304.1 or ASC64847.1) and ASC63301.1

119. 12-methyl-3-oxo-tridecanoyl-ACP:NADP+ oxidoreductase (rxn05426_c0), EC 1.1.1.0
   NADPH + H+ + 12-methyl-3-oxo-tridecanoyl-ACP <-> NADP + 12-methyl-3-hydroxy-tridecanoyl-ACP  (cytosol_0)
   Genes: ASC65663.1 or ASC67184.1

120. 5-methyl-3-oxo-hexanoyl-ACP:NADP+ oxidoreductase (rxn05385_c0), EC 1.1.1.0
   NADPH + H+ + 5-methyl-3-oxo-hexanoyl-ACP <-> NADP + 5-methyl-3-hydroxy-hexanoyl-ACP  (cytosol_0)
   Genes: ASC67184.1 or ASC65663.1

121. 5-methyl-3-hydroxy-hexanoyl-ACP hydro-lyase (rxn05386_c0), EC 4.2.1.0
   5-methyl-3-hydroxy-hexanoyl-ACP -> H2O + 5-methyl-trans-hex-2-enoyl-ACP  (cytosol_0)
   Genes: unknown gene

122. 5-methyl-trans-hex-2-enoyl-ACP:NAD+ oxidoreductase (A-specific) (rxn05439_c0), EC 1.3.1.0
   NADH + H+ + 5-methyl-trans-hex-2-enoyl-ACP -> NAD + 5-methyl-hexanoyl-ACP  (cytosol_0)
   Genes: ASC66037.1 or ASC64027.1

123. 4-methyl-3-oxo-pentanoyl-ACP:NADP+ oxidoreductase (rxn05410_c0), EC 1.1.1.0
   NADPH + H+ + 4-methyl-3-oxo-pentanoyl-ACP <-> NADP + 4-methyl-3-hydroxy-pentanoyl-ACP  (cytosol_0)
   Genes: ASC65663.1 or ASC67184.1

124. 4-methyl-3-oxo-hexanoyl-ACP:NADP+ oxidoreductase (rxn05360_c0), EC 1.1.1.0
   NADPH + H+ + 4-methyl-3-oxo-hexanoyl-ACP <-> NADP + 4-methyl-3-hydroxy-hexanoyl-ACP  (cytosol_0)
   Genes: ASC67184.1 or ASC65663.1

125. 4-methyl-3-hydroxy-hexanoyl-ACP hydro-lyase (rxn05361_c0), EC 4.2.1.0
   4-methyl-3-hydroxy-hexanoyl-ACP -> H2O + 4-methyl-trans-hex-2-enoyl-ACP  (cytosol_0)
   Genes: unknown gene

126. 4-methyl-trans-hex-2-enoyl-ACP:NAD+ oxidoreductase (A-specific) (rxn05433_c0), EC 1.3.1.0
   NADH + H+ + 4-methyl-trans-hex-2-enoyl-ACP -> NAD + 4-methyl-hexanoyl-ACP  (cytosol_0)
   Genes: ASC64027.1 or ASC66037.1

127. DNA replication (rxn13783_c0)
   -> DNA replication  (cytosol_0)
   Genes: unknown gene and ASC66295.1 and unknown genes and ASC66130.1 and unknown gene and ASC68051.1 and ASC63356.1 and ASC64678.1 and ASC62907.1 and unknown gene and ASC64210.1 and unknown gene and ASC64677.1 and ASC64679.1 and unknown genes and ASC63093.1 and ASC63168.1 and (ASC64812.1 or ASC63633.1) and unknown gene and ASC67014.1 and ASC64316.1

128. ATP:guanidinoethyyl-methyl-phosphate phosphotransferase (rxn03046_c0), EC 2.7.3.7
   ATP + Guanidinoethyl methyl phosphate <-> ADP + H+ + N'-Phosphoguanidinoethyl methyl phosphate  (cytosol_0)
   Genes: ASC66157.1

129. O-Succinylbenzoyl-CoA 1,4-dihydroxy-2-naphthoate-lyase (rxn02898_c0), EC 4.1.3.36
   Succinylbenzoyl-CoA -> CoA + 1-4-Dihydroxy-2-naphthoate  (cytosol_0)
   Genes: ASC65095.1 or ASC65029.1

130. Lysophospholipase L1 (2-acylglycerophosphoethanolamine, n-C16:1) (periplasm) (rxn08807_c0), EC 3.1.1.5
   H2O + 1-Acyl-sn-glycero-3-phosphoethanolamine hexadec-9-enoyl <-> H+ + Glycerophosphoethanolamine + hexadecenoate  (cytosol_0)
   Genes: ASC64268.1